72361.9 (emmamglass/ProbioticsAndWomensHealth): beta-Alanine metabolism
Organism: Bacillus vallismortis
7 reactions and 11 genes.
The model file names no subsystems; reactions are grouped by the subsystem or pathway that their identifiers have in BiGG, VMH, KEGG or MetaCyc, so a group may be only a fragment of its pathway.
Identifiers like bsu:BSU22410 are KEGG genes, often of other species, which seem to stand in for this genome's matching genes.

1. L-Aspartate 1-Carboxy-Lyase (Beta-Alanine-Forming), EC 4.1.1.11, 4.1.1.15
   L-Aspartate + H+ => beta-Alanine + CO2  (cytosol)
   Genes: bsu:BSU22410

2. 3-Aminopropanoate:2-oxoglutarate aminotransferase, EC 2.6.1.19, 2.6.1.55
   2-Oxoglutarate + beta-Alanine <=> L-Glutamate + 3-Oxopropanoate  (cytosol)
   Genes: bsy:I653_01980

3. 3-Oxopropanoate:NAD+ oxidoreductase (decarboxylating,, EC 1.2.1.18, 1.2.1.27
   NAD + CoA + 3-Oxopropanoate <=> NADH + CO2 + Acetyl-CoA  (cytosol)
   Genes: bacy:QF06_18345 or amq:AMETH_3894

4. 3-Oxopropanoate:NADP+ oxidoreductase (decarboxylating,, EC 1.2.1.18
   NADP + CoA + 3-Oxopropanoate <=> NADPH + CO2 + Acetyl-CoA  (cytosol)
   Genes: bacy:QF06_18345 or amq:AMETH_3894

5. 3-aminopropanal:NAD+ oxidoreductase, EC 1.2.1.-, 1.2.1.19, 1.2.1.3
   3-Aminopropanal + H2O + NAD <=> NADH + 2 H+ + beta-Alanine  (cytosol)
   Genes: bst:GYO_2333 or bsr:I33_4157 or bst:GYO_4287 or bjs:MY9_3891 or bfd:NCTC4823_01197

6. Pantoate:Beta-Alanine Ligase (Amp-Forming), EC 6.3.2.1
   ATP + beta-Alanine + Pantoate => PPi + AMP + 2 H+ + PAN  (cytosol)
   Genes: bst:GYO_2468

7. 3-Hydroxypropionyl-CoA hydro-lyase, EC 4.2.1.116, 4.2.1.17
   3-Hydroxypropanoyl-CoA <=> H2O + Acrylyl-CoA  (cytosol)
   Genes: dex:HWD60_13890

Genes: bsu:BSU22410, bsy:I653_01980, bst:GYO_2333, bsr:I33_4157, bst:GYO_4287, bjs:MY9_3891, bfd:NCTC4823_01197, bacy:QF06_18345, amq:AMETH_3894, bst:GYO_2468, dex:HWD60_13890